A KEGG organism pathway
Organism: Serratia sp. Tan611 (Prokaryotes > Bacteria > Enterobacteria > Serratia)
The steps and any description are KEGG's general ones. This genome's genes are matched to them by orthology.
Only part of this genome's gene assignments is listed here. (part 1 of 2)

## Reaction sequence 1
Step 1: L-Glutamate => L-Glutamyl-tRNA(Glu). tRNA(Glu) + L-Glutamate + ATP <=> L-Glutamyl-tRNA(Glu) + Diphosphate + AMP (R05578, EC 6.1.1.17). Catalysed by glutamyl-tRNA synthetase: gltX (TAN611_3403).
Step 2: L-Glutamyl-tRNA(Glu) => (S)-4-Amino-5-oxopentanoate. L-Glutamyl-tRNA(Glu) + NADPH + H+ <=> (S)-4-Amino-5-oxopentanoate + tRNA(Glu) + NADP+ (R04109, EC 1.2.1.70). Catalysed by glutamyl-tRNA reductase: hemA (TAN611_2742).
Step 3: (S)-4-Amino-5-oxopentanoate => 5-Aminolevulinate. 5-Aminolevulinate <=> (S)-4-Amino-5-oxopentanoate (R02272, EC 5.4.3.8). Catalysed by glutamate-1-semialdehyde 2,1-aminomutase: hemL (TAN611_0799).
Step 4: 5-Aminolevulinate => Porphobilinogen. 2 5-Aminolevulinate <=> Porphobilinogen + 2 H2O (R00036, EC 4.2.1.24). Catalysed by porphobilinogen synthase: hemB (TAN611_0224), hemB (TAN611_1940).
Step 5: Porphobilinogen => Hydroxymethylbilane. 4 Porphobilinogen + H2O <=> Hydroxymethylbilane + 4 Ammonia (R00084, EC 2.5.1.61). Catalysed by hydroxymethylbilane synthase: hemC (TAN611_0138).
Step 6: Hydroxymethylbilane => Uroporphyrinogen III. Hydroxymethylbilane <=> Uroporphyrinogen III + H2O (R03165, EC 4.2.1.75). Catalysed by uroporphyrinogen-III synthase: hemD (TAN611_0137).
Step 7: Uroporphyrinogen III => Coproporphyrinogen III. Uroporphyrinogen III <=> Coproporphyrinogen III + 4 CO2 (R03197, EC 4.1.1.37). Catalysed by uroporphyrinogen decarboxylase: hemE (TAN611_0262).
Step 8: Coproporphyrinogen III => Protoporphyrinogen IX. Coproporphyrinogen III + Oxygen <=> Protoporphyrinogen IX + 2 CO2 + 2 H2O (R03220, EC 1.3.3.3). Catalysed by coproporphyrinogen III oxidase: hemF (TAN611_3447). Alternatively: Coproporphyrinogen III + 2 S-Adenosyl-L-methionine <=> Protoporphyrinogen IX + 2 CO2 + 2 L-Methionine + 2 5'-Deoxyadenosine (R06895, EC 1.3.98.3). Catalysed by oxygen-independent coproporphyrinogen III oxidase: hemN (TAN611_4764).
Step 9: Protoporphyrinogen IX => Protoporphyrin. Protoporphyrinogen IX + 3 Quinone <=> Protoporphyrin + 3 Hydroquinone (R09489, EC 1.3.5.3). Catalysed by menaquinone-dependent protoporphyrinogen oxidase: hemG (TAN611_0234).
Step 10: Protoporphyrin => Heme. Protoporphyrin + Fe2+ <=> Heme + 2 H+ (R00310, EC 4.98.1.1). Catalysed by protoporphyrin/coproporphyrin ferrochelatase: hemH (TAN611_1135).

## Reaction sequence 2
Step 1: Chorismate <=> Isochorismate (R01717, EC 5.4.4.2). Catalysed by menaquinone-specific isochorismate synthase: menF (TAN611_3277).
Step 2: Isochorismate => 2-Succinyl-5-enolpyruvyl-6-hydroxy-3-cyclohexene-1-carboxylate. Isochorismate + 2-Oxoglutarate <=> 2-Succinyl-5-enolpyruvyl-6-hydroxy-3-cyclohexene-1-carboxylate + CO2 (R08165, EC 2.2.1.9). Catalysed by 2-succinyl-5-enolpyruvyl-6-hydroxy-3-cyclohexene-1-carboxylate synthase: menD (TAN611_3276).
Step 3: 2-Succinyl-5-enolpyruvyl-6-hydroxy-3-cyclohexene-1-carboxylate => (1R,6R)-6-Hydroxy-2-succinylcyclohexa-2,4-diene-1-carboxylate. 2-Succinyl-5-enolpyruvyl-6-hydroxy-3-cyclohexene-1-carboxylate <=> (1R,6R)-6-Hydroxy-2-succinylcyclohexa-2,4-diene-1-carboxylate + Pyruvate (R08166, EC 4.2.99.20). Catalysed by 2-succinyl-6-hydroxy-2,4-cyclohexadiene-1-carboxylate synthase: yfbB (TAN611_3275).
Step 4: (1R,6R)-6-Hydroxy-2-succinylcyclohexa-2,4-diene-1-carboxylate => 2-Succinylbenzoate. 2-Succinylbenzoate + H2O <=> (1R,6R)-6-Hydroxy-2-succinylcyclohexa-2,4-diene-1-carboxylate (R04031, EC 4.2.1.113). Catalysed by o-succinylbenzoate synthase: menC (TAN611_3273).
Step 5: 2-Succinylbenzoate => 2-Succinylbenzoyl-CoA. ATP + 2-Succinylbenzoate + CoA <=> AMP + Diphosphate + 2-Succinylbenzoyl-CoA (R04030, EC 6.2.1.26). Catalysed by o-succinylbenzoate---CoA ligase: menE (TAN611_3272).
Step 6: 2-Succinylbenzoyl-CoA => 1,4-Dihydroxy-2-naphthoyl-CoA. 2-Succinylbenzoyl-CoA <=> 1,4-Dihydroxy-2-naphthoyl-CoA + H2O (R07263, EC 4.1.3.36). Catalysed by naphthoate synthase: menB (TAN611_3274).
Step 7: 1,4-Dihydroxy-2-naphthoyl-CoA => 1,4-Dihydroxy-2-naphthoate. 1,4-Dihydroxy-2-naphthoyl-CoA + H2O <=> 1,4-Dihydroxy-2-naphthoate + CoA (R07262, EC 3.1.2.28). Catalysed by 1,4-dihydroxy-2-naphthoyl-CoA hydrolase: ydiI (TAN611_2187).
Step 8: 1,4-Dihydroxy-2-naphthoate + all-trans-Polyprenyl diphosphate => Demethylmenaquinol. all-trans-Polyprenyl diphosphate + 1,4-Dihydroxy-2-naphthoate <=> Demethylmenaquinol + Diphosphate + CO2 (R10757, EC 2.5.1.74). Catalysed by 1,4-dihydroxy-2-naphthoate polyprenyltransferase: menA (TAN611_4666).
Step 9: Demethylmenaquinol => Menaquinol. Demethylmenaquinol + S-Adenosyl-L-methionine <=> Menaquinol + S-Adenosyl-L-homocysteine (R09736, EC 2.1.1.163). Catalysed by demethylmenaquinone methyltransferase / 2-methoxy-6-polyprenyl-1,4-benzoquinol methylase: ubiE (TAN611_0217).

## Reaction sequence 3
Step 1: Chorismate <=> 4-Hydroxybenzoate. 4-Hydroxybenzoate + Pyruvate <=> Chorismate (R01302, EC 4.1.3.40). Catalysed by chorismate lyase: ubiC (TAN611_4396).
Step 2: 4-Hydroxybenzoate + all-trans-Polyprenyl diphosphate => 4-Hydroxy-3-polyprenylbenzoate. all-trans-Polyprenyl diphosphate + 4-Hydroxybenzoate <=> 4-Hydroxy-3-polyprenylbenzoate + Diphosphate (R05000, EC 2.5.1.39). Catalysed by 4-hydroxybenzoate polyprenyltransferase: ubiA (TAN611_4395).
Step 3: 4-Hydroxy-3-polyprenylbenzoate => 2-Polyprenylphenol. 2-Polyprenylphenol + CO2 <=> 4-Hydroxy-3-polyprenylbenzoate (R04985, EC 4.1.1.98). Catalysed by 4-hydroxy-3-polyprenylbenzoate decarboxylase: ubiD (TAN611_0227); flavin prenyltransferase: ubiX (TAN611_3326).
Step 4: 2-Polyprenylphenol => 2-Polyprenyl-6-hydroxyphenol. 2-Polyprenylphenol + NADPH + H+ + Oxygen <=> 2-Polyprenyl-6-hydroxyphenol + NADP+ + H2O (R08768, EC 1.14.13.240). Catalysed by 2-polyprenylphenol 6-hydroxylase: visC (TAN611_3884).
Step 5: 2-Polyprenyl-6-hydroxyphenol => 2-Polyprenyl-6-methoxyphenol. 2-Polyprenyl-6-hydroxyphenol + S-Adenosyl-L-methionine <=> 2-Polyprenyl-6-methoxyphenol + S-Adenosyl-L-homocysteine (R08769, EC 2.1.1.222). Catalysed by 2-polyprenyl-6-hydroxyphenyl methylase / 3-demethylubiquinone-9 3-methyltransferase: ubiG (TAN611_3263).
Step 6: 2-Polyprenyl-6-methoxyphenol => 2-Methoxy-6-all-trans-polyprenyl-1,4-benzoquinol. 2-Polyprenyl-6-methoxyphenol + Oxygen <=> 2-Methoxy-6-all-trans-polyprenyl-1,4-benzoquinol + H2O (R12658, EC 1.14.13.-). Catalysed by 2-octaprenyl-6-methoxyphenol hydroxylase: ubiH (TAN611_3885).
Step 7: 2-Methoxy-6-all-trans-polyprenyl-1,4-benzoquinol => 5-Methoxy-2-methyl-3-(all-trans-polyprenyl)benzene-1,4-diol. S-Adenosyl-L-methionine + 2-Methoxy-6-all-trans-polyprenyl-1,4-benzoquinol <=> S-Adenosyl-L-homocysteine + 5-Methoxy-2-methyl-3-(all-trans-polyprenyl)benzene-1,4-diol (R09737, EC 2.1.1.201). Catalysed by demethylmenaquinone methyltransferase / 2-methoxy-6-polyprenyl-1,4-benzoquinol methylase: ubiE.
Step 8: 5-Methoxy-2-methyl-3-(all-trans-polyprenyl)benzene-1,4-diol => 3-Demethylubiquinol. 5-Methoxy-2-methyl-3-(all-trans-polyprenyl)benzene-1,4-diol + Reduced acceptor + Oxygen <=> 3-Demethylubiquinol + Acceptor + H2O (R12067, EC 1.14.99.60). Catalysed by 3-demethoxyubiquinol 3-hydroxylase: ubiF (TAN611_1206).
Step 9: 3-Demethylubiquinol => Ubiquinol. S-Adenosyl-L-methionine + 3-Demethylubiquinol <=> S-Adenosyl-L-homocysteine + Ubiquinol (R12657, EC 2.1.1.64). Catalysed by 2-polyprenyl-6-hydroxyphenyl methylase / 3-demethylubiquinone-9 3-methyltransferase: ubiG.

## Reaction sequence 4 (genes listed for only part of it)
Step 1: Sulfur-carrier protein => Adenylyl-[sulfur-carrier protein]. Sulfur-carrier protein + ATP <=> Adenylyl-[sulfur-carrier protein] + Diphosphate (R07459, EC 2.7.7.73). Catalysed by sulfur carrier protein ThiS adenylyltransferase: thiF (TAN611_0257).
Step 2: Adenylyl-[sulfur-carrier protein] => Thiocarboxy-[sulfur-carrier protein]. [Enzyme]-S-sulfanylcysteine + Adenylyl-[sulfur-carrier protein] + Reduced acceptor <=> AMP + Thiocarboxy-[sulfur-carrier protein] + [Enzyme]-cysteine + Acceptor (R07461, EC 2.8.1.4). Catalysed by tRNA uracil 4-sulfurtransferase: thiI (TAN611_1067).
Step 3: New starting compound: L-Tyrosine => Iminoglycine. L-Tyrosine + S-Adenosyl-L-methionine + Reduced acceptor <=> Iminoglycine + 4-Cresol + 5'-Deoxyadenosine + L-Methionine + Acceptor (R10246, EC 4.1.99.19). Catalysed by 2-iminoacetate synthase: thiH (TAN611_0254).
Step 4: 1-Deoxy-D-xylulose 5-phosphate + Iminoglycine + Thiocarboxy-[sulfur-carrier protein] => 2-[(2R,5Z)-2-Carboxy-4-methylthiazol-5(2H)-ylidene]ethyl phosphate. 1-Deoxy-D-xylulose 5-phosphate + Iminoglycine + Thiocarboxy-[sulfur-carrier protein] <=> 2-[(2R,5Z)-2-Carboxy-4-methylthiazol-5(2H)-ylidene]ethyl phosphate + Sulfur-carrier protein + 2 H2O (R10247, EC 2.8.1.10). Catalysed by thiazole synthase: thiG (TAN611_0255).
Step 5: 2-[(2R,5Z)-2-Carboxy-4-methylthiazol-5(2H)-ylidene]ethyl phosphate => 2-(2-Carboxy-4-methylthiazol-5-yl)ethyl phosphate. Reaction R09977.
Step 6: New starting compound: Aminoimidazole ribotide => 4-Amino-2-methyl-5-(phosphooxymethyl)pyrimidine. Aminoimidazole ribotide + S-Adenosyl-L-methionine <=> 4-Amino-2-methyl-5-(phosphooxymethyl)pyrimidine + 5'-Deoxyadenosine + L-Methionine + Formate + CO (R03472, EC 4.1.99.17). Catalysed by phosphomethylpyrimidine synthase: thiC (TAN611_0259).
Step 7: 4-Amino-2-methyl-5-(phosphooxymethyl)pyrimidine => 4-Amino-5-hydroxymethyl-2-methylpyrimidine diphosphate. ATP + 4-Amino-2-methyl-5-(phosphooxymethyl)pyrimidine <=> ADP + 4-Amino-5-hydroxymethyl-2-methylpyrimidine diphosphate (R04509, EC 2.7.4.7). Catalysed by hydroxymethylpyrimidine/phosphomethylpyrimidine kinase: thiD (TAN611_3532).
Step 8: 4-Amino-5-hydroxymethyl-2-methylpyrimidine diphosphate + 2-(2-Carboxy-4-methylthiazol-5-yl)ethyl phosphate => Thiamin monophosphate. 4-Amino-5-hydroxymethyl-2-methylpyrimidine diphosphate + 2-(2-Carboxy-4-methylthiazol-5-yl)ethyl phosphate <=> Thiamin monophosphate + Diphosphate + CO2 (R10712, EC 2.5.1.3). Catalysed by thiamine-phosphate pyrophosphorylase: thiE (TAN611_0258).
Step 9: Thiamin monophosphate => Thiamin diphosphate. ATP + Thiamin monophosphate <=> ADP + Thiamin diphosphate (R00617, EC 2.7.4.16). Catalysed by thiamine-monophosphate kinase: thiL (TAN611_1062).

## Reaction sequence 5
Step 1: L-Glutamyl-tRNA(Glu) => (S)-4-Amino-5-oxopentanoate. Reaction R04109 (hemA), as in step 2 of reaction sequence 1.
Step 2: (S)-4-Amino-5-oxopentanoate => 5-Aminolevulinate. Reaction R02272 (hemL), as in step 3 of reaction sequence 1.
Step 3: 5-Aminolevulinate => Porphobilinogen. Reaction R00036 (hemB), as in step 4 of reaction sequence 1.
Step 4: Porphobilinogen => Hydroxymethylbilane. Reaction R00084 (hemC), as in step 5 of reaction sequence 1.
Step 5: Hydroxymethylbilane => Uroporphyrinogen III. Reaction R03165 (hemD), as in step 6 of reaction sequence 1.
Step 6: Uroporphyrinogen III => Precorrin 2. 2 S-Adenosyl-L-methionine + Uroporphyrinogen III <=> 2 S-Adenosyl-L-homocysteine + Precorrin 2 (R03194, EC 2.1.1.107). Catalysed by uroporphyrin-III C-methyltransferase / precorrin-2 dehydrogenase / sirohydrochlorin ferrochelatase: cysG (TAN611_0841), cysG (TAN611_4522); uroporphyrin-III C-methyltransferase: hemX (TAN611_0136).
Step 7: Precorrin 2 => Sirohydrochlorin. Precorrin 2 + NAD+ <=> Sirohydrochlorin + NADH + H+ (R03947, EC 1.3.1.76). Catalysed by uroporphyrin-III C-methyltransferase / precorrin-2 dehydrogenase / sirohydrochlorin ferrochelatase: cysG.
Step 8: Sirohydrochlorin => Siroheme. Siroheme + 2 H+ <=> Fe2+ + Sirohydrochlorin (R02864, EC 4.99.1.4). Catalysed by uroporphyrin-III C-methyltransferase / precorrin-2 dehydrogenase / sirohydrochlorin ferrochelatase: cysG.

## Reaction sequence 6
Step 1: Chorismate <=> 4-Hydroxybenzoate. Reaction R01302 (ubiC), as in step 1 of reaction sequence 3.
Step 2: 4-Hydroxybenzoate + all-trans-Polyprenyl diphosphate => 4-Hydroxy-3-polyprenylbenzoate. Reaction R05000 (ubiA), as in step 2 of reaction sequence 3.
Step 3: 4-Hydroxy-3-polyprenylbenzoate => 2-Polyprenylphenol. Reaction R04985 (ubiD, ubiX), as in step 3 of reaction sequence 3.
Step 4: 2-Polyprenylphenol => 2-Polyprenyl-6-hydroxyphenol. 2-Polyprenylphenol + Prephenate + Acceptor <=> 2-Polyprenyl-6-hydroxyphenol + Phenylpyruvate + CO2 + Reduced acceptor (R13439, EC 1.97.1.15). Catalysed by 2-(all-trans-polyprenyl)phenol 6-hydroxylase (prephenate) UbiU: yhbU (TAN611_0484); 2-(all-trans-polyprenyl)phenol 6-hydroxylase (prephenate) UbiV: yhbV (TAN611_0483).
Step 5: 2-Polyprenyl-6-hydroxyphenol => 2-Polyprenyl-6-methoxyphenol. Reaction R08769 (ubiG), as in step 5 of reaction sequence 3.
Step 6: 2-Polyprenyl-6-methoxyphenol => 2-Methoxy-6-all-trans-polyprenyl-1,4-benzoquinol. 2-Polyprenyl-6-methoxyphenol + Prephenate + Acceptor <=> 2-Methoxy-6-all-trans-polyprenyl-1,4-benzoquinol + Phenylpyruvate + CO2 + Reduced acceptor (R13440, EC 1.97.1.15). Catalysed by 2-(all-trans-polyprenyl)phenol 6-hydroxylase (prephenate) UbiU: yhbU; 2-(all-trans-polyprenyl)phenol 6-hydroxylase (prephenate) UbiV: yhbV.
Step 7: 2-Methoxy-6-all-trans-polyprenyl-1,4-benzoquinol => 5-Methoxy-2-methyl-3-(all-trans-polyprenyl)benzene-1,4-diol. Reaction R09737 (ubiE), as in step 7 of reaction sequence 3.
Step 8: 5-Methoxy-2-methyl-3-(all-trans-polyprenyl)benzene-1,4-diol => 3-Demethylubiquinol. 5-Methoxy-2-methyl-3-(all-trans-polyprenyl)benzene-1,4-diol + Prephenate + Acceptor <=> 3-Demethylubiquinol + Phenylpyruvate + CO2 + Reduced acceptor (R13441, EC 1.97.1.15). Catalysed by 2-(all-trans-polyprenyl)phenol 6-hydroxylase (prephenate) UbiU: yhbU; 2-(all-trans-polyprenyl)phenol 6-hydroxylase (prephenate) UbiV: yhbV.
Step 9: 3-Demethylubiquinol => Ubiquinol. Reaction R12657 (ubiG), as in step 9 of reaction sequence 3.

## Reaction sequence 7 (genes listed for only part of it)
Step 1: GTP => 2,5-Diamino-6-(5-phospho-D-ribosylamino)pyrimidin-4(3H)-one. GTP + 4 H2O <=> Formate + 2,5-Diamino-6-(5-phospho-D-ribosylamino)pyrimidin-4(3H)-one + 2 Orthophosphate (R00425, EC 3.5.4.25). Catalysed by GTP cyclohydrolase II: ribA (TAN611_2587).
Step 2: 2,5-Diamino-6-(5-phospho-D-ribosylamino)pyrimidin-4(3H)-one => 5-Amino-6-(5'-phosphoribosylamino)uracil. 2,5-Diamino-6-(5-phospho-D-ribosylamino)pyrimidin-4(3H)-one + H2O <=> 5-Amino-6-(5'-phosphoribosylamino)uracil + Ammonia (R03459, EC 3.5.4.26). Catalysed by diaminohydroxyphosphoribosylaminopyrimidine deaminase / 5-amino-6-(5-phosphoribosylamino)uracil reductase: ribD (TAN611_1059).
Step 3: 5-Amino-6-(5'-phosphoribosylamino)uracil => 5-Amino-6-(5'-phospho-D-ribitylamino)uracil. 5-Amino-6-(5'-phospho-D-ribitylamino)uracil + NADP+ <=> 5-Amino-6-(5'-phosphoribosylamino)uracil + NADPH + H+ (R03458, EC 1.1.1.193). Catalysed by diaminohydroxyphosphoribosylaminopyrimidine deaminase / 5-amino-6-(5-phosphoribosylamino)uracil reductase: ribD.
Step 4: 5-Amino-6-(5'-phospho-D-ribitylamino)uracil => 5-Amino-6-(1-D-ribitylamino)uracil. 5-Amino-6-(5'-phospho-D-ribitylamino)uracil + H2O <=> 5-Amino-6-(1-D-ribitylamino)uracil + Orthophosphate (R07280, EC 3.1.3.104). Catalysed by FMN hydrolase / 5-amino-6-(5-phospho-D-ribitylamino)uracil phosphatase: yigB (TAN611_0145).
Step 5: New starting compound: D-Ribulose 5-phosphate => L-3,4-Dihydroxybutan-2-one 4-phosphate. D-Ribulose 5-phosphate <=> L-3,4-Dihydroxybutan-2-one 4-phosphate + Formate (R07281, EC 4.1.99.12). Catalysed by 3,4-dihydroxy 2-butanone 4-phosphate synthase: ribB (TAN611_4193).
Step 6: 5-Amino-6-(1-D-ribitylamino)uracil + L-3,4-Dihydroxybutan-2-one 4-phosphate => 6,7-Dimethyl-8-(D-ribityl)lumazine. 5-Amino-6-(1-D-ribitylamino)uracil + L-3,4-Dihydroxybutan-2-one 4-phosphate <=> 6,7-Dimethyl-8-(D-ribityl)lumazine + 2 H2O + Orthophosphate (R04457, EC 2.5.1.78). Catalysed by 6,7-dimethyl-8-ribityllumazine synthase: ribE (TAN611_1060).
Step 7: 6,7-Dimethyl-8-(D-ribityl)lumazine => Riboflavin. 2 6,7-Dimethyl-8-(D-ribityl)lumazine <=> Riboflavin + 5-Amino-6-(1-D-ribitylamino)uracil (R00066, EC 2.5.1.9). Catalysed by riboflavin synthase: ribC (TAN611_2205).
Step 8: Riboflavin => FMN. Reaction R00549.
Step 9: FMN => FAD. Reaction R00161.

## Reaction sequence 8 (genes listed for only part of it)
Step 1: GTP => Formamidopyrimidine nucleoside triphosphate. GTP + H2O <=> Formamidopyrimidine nucleoside triphosphate (R00428, EC 3.5.4.16). Catalysed by GTP cyclohydrolase IA: folE (TAN611_1588); GTP cyclohydrolase IB: folE (TAN611_2270).
Step 2: Formamidopyrimidine nucleoside triphosphate => 2,5-Diaminopyrimidine nucleoside triphosphate. Formamidopyrimidine nucleoside triphosphate + H2O <=> 2,5-Diaminopyrimidine nucleoside triphosphate + Formate (R05046, EC 3.5.4.16). Catalysed by GTP cyclohydrolase IA: folE; GTP cyclohydrolase IB: folE.
Step 3: 2,5-Diaminopyrimidine nucleoside triphosphate <=> 2,5-Diamino-6-(5'-triphosphoryl-3',4'-trihydroxy-2'-oxopentyl)-amino-4-oxopyrimidine (R05048, EC 3.5.4.16). Catalysed by GTP cyclohydrolase IA: folE; GTP cyclohydrolase IB: folE.
Step 4: 2,5-Diamino-6-(5'-triphosphoryl-3',4'-trihydroxy-2'-oxopentyl)-amino-4-oxopyrimidine => 7,8-Dihydroneopterin 3'-triphosphate. 7,8-Dihydroneopterin 3'-triphosphate + H2O <=> 2,5-Diamino-6-(5'-triphosphoryl-3',4'-trihydroxy-2'-oxopentyl)-amino-4-oxopyrimidine (R04639, EC 3.5.4.16). Catalysed by GTP cyclohydrolase IA: folE; GTP cyclohydrolase IB: folE.
Step 5: 7,8-Dihydroneopterin 3'-triphosphate => Dihydroneopterin phosphate. 7,8-Dihydroneopterin 3'-triphosphate + H2O <=> Dihydroneopterin phosphate + Diphosphate (R04638, EC 3.6.1.67). Catalysed by dihydroneopterin triphosphate diphosphatase: nudB (TAN611_2710).
Step 6: Dihydroneopterin phosphate => 7,8-Dihydroneopterin. Reaction R04621.
Step 7: 7,8-Dihydroneopterin => 6-(Hydroxymethyl)-7,8-dihydropterin. 7,8-Dihydroneopterin <=> Glycolaldehyde + 6-(Hydroxymethyl)-7,8-dihydropterin (R03504, EC 4.1.2.25). Catalysed by 7,8-dihydroneopterin aldolase/epimerase/oxygenase: folB (TAN611_4203).
Step 8: 6-(Hydroxymethyl)-7,8-dihydropterin => 6-Hydroxymethyl-7,8-dihydropterin diphosphate. ATP + 6-(Hydroxymethyl)-7,8-dihydropterin <=> AMP + 6-Hydroxymethyl-7,8-dihydropterin diphosphate (R03503, EC 2.7.6.3). Catalysed by 2-amino-4-hydroxy-6-hydroxymethyldihydropteridine diphosphokinase: folK (TAN611_3943).
Step 9: From the product of step 7: 6-(Hydroxymethyl)-7,8-dihydropterin => Dihydropteroate. 6-(Hydroxymethyl)-7,8-dihydropterin + 4-Aminobenzoate <=> Dihydropteroate + H2O (R03066, EC 2.5.1.15). Catalysed by dihydropteroate synthase: folP (TAN611_0460).
Step 10: From the product of step 8: 6-Hydroxymethyl-7,8-dihydropterin diphosphate => Dihydropteroate. 6-Hydroxymethyl-7,8-dihydropterin diphosphate + 4-Aminobenzoate <=> Diphosphate + Dihydropteroate (R03067, EC 2.5.1.15). Catalysed by dihydropteroate synthase: folP.
Step 11: Dihydropteroate => Dihydrofolate. ATP + Dihydropteroate + L-Glutamate <=> ADP + Orthophosphate + Dihydrofolate (R02237, EC 6.3.2.12, 6.3.2.17). Catalysed by dihydrofolate synthase / folylpolyglutamate synthase: folC (TAN611_3330).
Step 12: Dihydrofolate <=> Tetrahydrofolate. Tetrahydrofolate + NAD+ <=> Dihydrofolate + NADH + H+ (R00936, EC 1.5.1.3). Catalysed by dihydrofolate reductase: folA (TAN611_0736). Alternatively: Tetrahydrofolate + NADP+ <=> Dihydrofolate + NADPH + H+ (R00939, EC 1.5.1.3). Catalysed by dihydrofolate reductase: folA.

## Reaction sequence 9
Step 1: L-Aspartate => Iminoaspartate. L-Aspartate + Oxygen <=> Iminoaspartate + Hydrogen peroxide (R00481, EC 1.4.3.16). Catalysed by L-aspartate oxidase: nadB (TAN611_3641). Alternatively: L-Aspartate + NAD+ <=> Iminoaspartate + NADH + H+ (R07410, EC 1.4.1.21). Catalysed by aspartate dehydrogenase: nadX (TAN611_3906). Alternatively: L-Aspartate + NADP+ <=> Iminoaspartate + NADPH + H+ (R07407, EC 1.4.1.21). Catalysed by aspartate dehydrogenase: nadX.
Step 2: Iminoaspartate => Quinolinate. Quinolinate + 2 H2O + Orthophosphate <=> Iminoaspartate + Glycerone phosphate (R04292, EC 2.5.1.72). Catalysed by quinolinate synthase: nadA (TAN611_1265).
Step 3: Quinolinate => Nicotinate D-ribonucleotide. Nicotinate D-ribonucleotide + Diphosphate + CO2 <=> Quinolinate + 5-Phospho-alpha-D-ribose 1-diphosphate (R03348, EC 2.4.2.19). Catalysed by nicotinate-nucleotide pyrophosphorylase (carboxylating): nadC (TAN611_0797).
Step 4: Nicotinate D-ribonucleotide => Deamino-NAD+. ATP + Nicotinate D-ribonucleotide <=> Diphosphate + Deamino-NAD+ (R03005, EC 2.7.7.18). Catalysed by nicotinate-nucleotide adenylyltransferase: nadD (TAN611_1186).
Step 5: Deamino-NAD+ => NAD+. ATP + Deamino-NAD+ + L-Glutamine + H2O <=> AMP + Diphosphate + NAD+ + L-Glutamate (R00257, EC 6.3.5.1). Catalysed by NAD+ synthase (glutamine-hydrolysing): nadE (TAN611_3612).

## Reaction sequence 10
Step 1: D-Erythrose 4-phosphate <=> 4-Phospho-D-erythronate. D-Erythrose 4-phosphate + NAD+ + H2O <=> 4-Phospho-D-erythronate + NADH + H+ (R01825, EC 1.2.1.72). Catalysed by D-erythrose 4-phosphate dehydrogenase: epd (TAN611_3900).
Step 2: 4-Phospho-D-erythronate <=> 2-Oxo-3-hydroxy-4-phosphobutanoate. 4-Phospho-D-erythronate + NAD+ <=> 2-Oxo-3-hydroxy-4-phosphobutanoate + NADH + H+ (R04210, EC 1.1.1.290). Catalysed by erythronate-4-phosphate dehydrogenase: pdxB (TAN611_3335).

Name of this pathway: Biosynthesis of cofactors - Serratia sp. Tan611
KEGG pathway sert01240
Class: Pathway map
